Miscellaneous in Clostridium hathewayi DSM 13479
Subsystem of AGORA 1.03 Clostridium hathewayi DSM 13479, a genome-scale metabolic model of Clostridium hathewayi DSM 13479. It holds 3 reactions and 2 genes.

- Hydrogen peroxide + H+ + NADH ⇌ 2 H2O + NAD+ in the cytosol. NADH peroxidase, encoded by g.26553.CDS.90 or g.26553.CDS.90.
- CO2 + H2O ⇌ H+ + Bicarbonate in the cytosol. Carboxylic Acid Dissociation, encoded by g.26553.CDS.5741.
- H2O + triphosphate(5-) → H+ + phosphate + Diphosphate in the cytosol. Inorganic Triphosphatase (EC 3.6.1.25), no gene assigned.

Genes: g.26553.CDS.90, g.26553.CDS.5741